Nostoc-punctiforme (paromita98/RECONSTRUCTION-OF-GENOME-SCALE-METABOLIC-MODEL): starch degradation II
Organism: Nostoc punctiforme
5 reactions and 2 genes.

1. Amylomaltase (maltotriose), EC 2.4.1.25, 2.4.1.3
   Maltose + Amylotriose ⇌ D-Glucose + Maltotetraose  (cytosol)
   Genes: NC_010628_1_7182824_7184314
   MetaNetX MNXR95800

2. Amylomaltase (maltotetraose), EC 2.4.1.25, 2.4.1.3
   Maltose + Maltotetraose ⇌ D-Glucose + Maltopentaose  (cytosol)
   Genes: NC_010628_1_7182824_7184314
   MetaNetX MNXR95801

3. Amylomaltase (maltopentaose), EC 2.4.1.25, 2.4.1.3
   Maltose + Maltopentaose ⇌ D-Glucose + Maltohexaose  (cytosol)
   Genes: NC_010628_1_7182824_7184314
   MetaNetX MNXR95802

4. Amylomaltase (maltohexaose), EC 2.4.1.25, 2.4.1.3
   Maltose + Maltohexaose ⇌ D-Glucose + Maltoheptaose  (cytosol)
   Genes: NC_010628_1_7182824_7184314
   MetaNetX MNXR95803

5. debranching enzyme, glycogen α-1,6-glucanohydrolase, EC 3.2.1.68
   H2O + Glycogen → Maltose + Amylotriose  (extracellular space)
   Genes: NC_010628_1_5842464_5840389